Pathway: Carbon metabolism - Coxiella burnetii RSA 331
KEGG pathway cbs01200
Organism: Coxiella burnetii RSA 331 (Prokaryotes > Bacteria > other Gammaproteobacteria > Coxiella)
Derived from the reference map by orthology, which does not show that the pathway is active here.
Class: Pathway map

Carbon metabolism is the most basic aspect of life. This map presents an overall view of central carbon metabolism, where the number of carbons is shown for each compound denoted by a circle, excluding a cofactor (CoA, CoM, THF, or THMPT) that is replaced by an asterisk. The map contains carbon utilization pathways of glycolysis (map00010), pentose phosphate pathway (map00030), and citrate cycle (map00020), and six known carbon fixation pathways (map00710 and map00720) as well as some pathways of methane metabolism (map00680). The six carbon fixation pathways are: (1) reductive pentose phosphate cycle (Calvin cycle) in plants and cyanobacteria that perform oxygenic photosynthesis, (2) reductive citrate cycle in photosynthetic green sulfur bacteria and some chemolithoautotrophs, (3) 3-hydroxypropionate bi-cycle in photosynthetic green nonsulfur bacteria, two variants of 4-hydroxybutyrate pathways in Crenarchaeota called (4) hydroxypropionate-hydroxybutyrate cycle and (5) dicarboxylate-hydroxybutyrate cycle, and (6) reductive acetyl-CoA pathway in methanogenic bacteria.

Citrate cycle (TCA cycle, Krebs cycle) (module M00009, complete in this genome):
Step 1: Acetyl-CoA + Oxaloacetate <=> Citrate. Citrate + CoA <=> Acetyl-CoA + H2O + Oxaloacetate (R00351, EC 2.3.3.1, 2.3.3.5). Catalysed by citrate synthase: gltA (COXBURSA331_A1570); 2-methylcitrate synthase: prpC (COXBURSA331_A1176).
Step 2: Citrate => Isocitrate. Citrate <=> cis-Aconitate + H2O (R01325, EC 4.2.1.3). Catalysed by aconitate hydratase: acnA (COXBURSA331_A1910). Then: Isocitrate <=> cis-Aconitate + H2O (R01900, EC 4.2.1.3). Catalysed by aconitate hydratase: acnA. Alternatively: Citrate <=> Isocitrate (R01324, EC 4.2.1.3). Catalysed by aconitate hydratase: acnA.
Step 3: Isocitrate => 2-Oxoglutarate. Isocitrate + NADP+ <=> Oxalosuccinate + NADPH + H+ (R01899, EC 1.1.1.42). Catalysed by isocitrate dehydrogenase: icd (COXBURSA331_A1349). Then: Oxalosuccinate <=> 2-Oxoglutarate + CO2 (R00268, EC 1.1.1.42). Catalysed by isocitrate dehydrogenase: icd. Alternatively: Isocitrate + NADP+ <=> 2-Oxoglutarate + CO2 + NADPH + H+ (R00267, EC 1.1.1.42). Catalysed by isocitrate dehydrogenase: icd.
Step 4: 2-Oxoglutarate + Enzyme N6-(lipoyl)lysine => [Dihydrolipoyllysine-residue succinyltransferase] S-succinyldihydrolipoyllysine. 2-Oxoglutarate + Thiamin diphosphate <=> 3-Carboxy-1-hydroxypropyl-ThPP + CO2 (R00621, EC 1.2.4.2). Catalysed by 2-oxoglutarate dehydrogenase E1 component: sucA (COXBURSA331_A1559). Then: 3-Carboxy-1-hydroxypropyl-ThPP + Enzyme N6-(lipoyl)lysine <=> [Dihydrolipoyllysine-residue succinyltransferase] S-succinyldihydrolipoyllysine + Thiamin diphosphate (R03316, EC 1.2.4.2). Catalysed by 2-oxoglutarate dehydrogenase E1 component: sucA. Alternatively: 2-Oxoglutarate + Enzyme N6-(lipoyl)lysine <=> [Dihydrolipoyllysine-residue succinyltransferase] S-succinyldihydrolipoyllysine + CO2 (R01700, EC 1.2.4.2). Catalysed by 2-oxoglutarate dehydrogenase E1 component: sucA.
Step 5: [Dihydrolipoyllysine-residue succinyltransferase] S-succinyldihydrolipoyllysine => Succinyl-CoA + Enzyme N6-(dihydrolipoyl)lysine. Succinyl-CoA + Enzyme N6-(dihydrolipoyl)lysine <=> CoA + [Dihydrolipoyllysine-residue succinyltransferase] S-succinyldihydrolipoyllysine (R02570, EC 2.3.1.61). Catalysed by 2-oxoglutarate dehydrogenase E2 component (dihydrolipoamide succinyltransferase): sucB (COXBURSA331_A1558).
Step 6: Enzyme N6-(dihydrolipoyl)lysine => Enzyme N6-(lipoyl)lysine. Enzyme N6-(dihydrolipoyl)lysine + NAD+ <=> Enzyme N6-(lipoyl)lysine + NADH + H+ (R07618, EC 1.8.1.4). Catalysed by dihydrolipoyl dehydrogenase: lpdA (COXBURSA331_A0571).
Step 7: Succinyl-CoA <=> Succinate. ATP + Succinate + CoA <=> ADP + Orthophosphate + Succinyl-CoA (R00405, EC 6.2.1.5). Catalysed by succinyl-CoA synthetase alpha subunit: sucD (COXBURSA331_A1556); succinyl-CoA synthetase beta subunit: sucC (COXBURSA331_A1557).
Step 8: Succinate <=> Fumarate. Quinone + Succinate <=> Hydroquinone + Fumarate (R02164, EC 1.3.5.1). Catalysed by succinate dehydrogenase flavoprotein subunit: sdhA (COXBURSA331_A1561); succinate dehydrogenase iron-sulfur subunit: sdhB (COXBURSA331_A1560); succinate dehydrogenase cytochrome b subunit: sdhC (COXBURSA331_A1563); succinate dehydrogenase membrane anchor subunit: sdhD (COXBURSA331_A1562).
Step 9: Fumarate <=> (S)-Malate. (S)-Malate <=> Fumarate + H2O (R01082, EC 4.2.1.2). Catalysed by fumarate hydratase, class II: fumC (COXBURSA331_A1238).
Step 10: (S)-Malate <=> Oxaloacetate. (S)-Malate + NAD+ <=> Oxaloacetate + NADH + H+ (R00342, EC 1.1.1.37). Catalysed by malate dehydrogenase: mdh (COXBURSA331_A1384).

Glycolysis, core module involving three-carbon compounds (module M00002, complete in this genome):
Step 1: Glycerone phosphate <=> D-Glyceraldehyde 3-phosphate. D-Glyceraldehyde 3-phosphate <=> Glycerone phosphate (R01015, EC 5.3.1.1). Catalysed by triosephosphate isomerase (TIM): tpiA (COXBURSA331_A1621).
Step 2: D-Glyceraldehyde 3-phosphate <=> 3-Phospho-D-glyceroyl phosphate. D-Glyceraldehyde 3-phosphate + Orthophosphate + NAD+ <=> 3-Phospho-D-glyceroyl phosphate + NADH + H+ (R01061, EC 1.2.1.12). Catalysed by glyceraldehyde 3-phosphate dehydrogenase (phosphorylating): gap (COXBURSA331_A1980).
Step 3: 3-Phospho-D-glyceroyl phosphate <=> 3-Phospho-D-glycerate. ATP + 3-Phospho-D-glycerate <=> ADP + 3-Phospho-D-glyceroyl phosphate (R01512, EC 2.7.2.3). Catalysed by phosphoglycerate kinase: pgk (COXBURSA331_A1979).
Step 4: 3-Phospho-D-glycerate <=> 2-Phospho-D-glycerate. 2-Phospho-D-glycerate <=> 3-Phospho-D-glycerate (R01518, EC 5.4.2.12). Catalysed by 2,3-bisphosphoglycerate-independent phosphoglycerate mutase: gpmI (COXBURSA331_A1720).
Step 5: 2-Phospho-D-glycerate <=> Phosphoenolpyruvate. 2-Phospho-D-glycerate <=> Phosphoenolpyruvate + H2O (R00658, EC 4.2.1.11). Catalysed by enolase 1/2/3: eno (COXBURSA331_A1865).
Step 6: Phosphoenolpyruvate => Pyruvate. ATP + Pyruvate <=> ADP + Phosphoenolpyruvate (R00200, EC 2.7.1.40). Catalysed by pyruvate kinase: pyk (COXBURSA331_A1978).

Pentose phosphate pathway, non-oxidative phase, fructose-6P => ribose-5P (module M00007, complete in this genome):
Step 1: D-Fructose 6-phosphate + D-Glyceraldehyde 3-phosphate <=> D-Erythrose 4-phosphate + D-Xylulose 5-phosphate (R01067, EC 2.2.1.1). Catalysed by transketolase: tkt (COXBURSA331_A1981).
Step 2: D-Erythrose 4-phosphate + D-Fructose 6-phosphate <=> Sedoheptulose 7-phosphate + D-Glyceraldehyde 3-phosphate. Sedoheptulose 7-phosphate + D-Glyceraldehyde 3-phosphate <=> D-Erythrose 4-phosphate + D-Fructose 6-phosphate (R08575, EC 2.2.1.2). Catalysed by transaldolase: COXBURSA331_A0793.
Step 3: Sedoheptulose 7-phosphate + D-Glyceraldehyde 3-phosphate <=> D-Ribose 5-phosphate + D-Xylulose 5-phosphate (R01641, EC 2.2.1.1). Catalysed by transketolase: tkt.
Step 4: D-Xylulose 5-phosphate <=> D-Ribulose 5-phosphate. D-Ribulose 5-phosphate <=> D-Xylulose 5-phosphate (R01529, EC 5.1.3.1). Catalysed by ribulose-phosphate 3-epimerase: rpe (COXBURSA331_A2074).
Step 5: D-Ribulose 5-phosphate <=> D-Ribose 5-phosphate. D-Ribose 5-phosphate <=> D-Ribulose 5-phosphate (R01056, EC 5.3.1.6). Catalysed by ribose 5-phosphate isomerase A: rpiA (COXBURSA331_A2178).

Methylcitrate cycle (module M00982, complete in this genome):
Step 1: Oxaloacetate + Propanoyl-CoA <=> 2-Methylcitrate. 2-Methylcitrate + CoA <=> Propanoyl-CoA + Oxaloacetate + H2O (R00931, EC 2.3.3.5). Catalysed by 2-methylcitrate synthase: prpC.
Step 2: 2-Methylcitrate => 2-Methyl-trans-aconitate. Reaction R11263. No gene is listed for this step.
Step 3: 2-Methyl-trans-aconitate => (Z)-But-2-ene-1,2,3-tricarboxylate. Reaction R11264. No gene is listed for this step.
- Alternative to steps 2-3: 2-Methylcitrate => (Z)-But-2-ene-1,2,3-tricarboxylate. 2-Methylcitrate <=> (Z)-But-2-ene-1,2,3-tricarboxylate + H2O (R04424, EC 4.2.1.79). Catalysed by 2-methylcitrate dehydratase: prpD (COXBURSA331_A1032).
Step 4: (Z)-But-2-ene-1,2,3-tricarboxylate <=> (2S,3R)-3-Hydroxybutane-1,2,3-tricarboxylate. (2S,3R)-3-Hydroxybutane-1,2,3-tricarboxylate <=> (Z)-But-2-ene-1,2,3-tricarboxylate + H2O (R04425, EC 4.2.1.99). Catalysed by aconitate hydratase A / 2-methylisocitrate dehydratase: acnA.
Step 5: (2S,3R)-3-Hydroxybutane-1,2,3-tricarboxylate <=> Succinate. (2S,3R)-3-Hydroxybutane-1,2,3-tricarboxylate <=> Pyruvate + Succinate (R00409, EC 4.1.3.30). Catalysed by methylisocitrate lyase: prpB (COXBURSA331_A1177).
Step 6: Succinate <=> Fumarate. Reaction R02164 (sdhA, sdhB, sdhC, sdhD), as in step 8 of module M00009.
Step 7: Fumarate <=> (S)-Malate. Reaction R01082 (fumC), as in step 9 of module M00009.
Step 8: (S)-Malate <=> Oxaloacetate. Reaction R00342 (mdh), as in step 10 of module M00009.

Glycine cleavage system (module M00621, complete in this genome):
Step 1: Glycine + Lipoylprotein <=> [Protein]-S8-aminomethyldihydrolipoyllysine + CO2 (R03425, EC 1.4.4.2). Catalysed by glycine cleavage system P protein (glycine dehydrogenase) subunit 1: gcvPA (COXBURSA331_A1902); glycine cleavage system P protein (glycine dehydrogenase) subunit 2: gcvPB (COXBURSA331_A1900).
Step 2: [Protein]-S8-aminomethyldihydrolipoyllysine + Tetrahydrofolate <=> Dihydrolipoylprotein + 5,10-Methylenetetrahydrofolate + Ammonia (R04125, EC 2.1.2.10). Catalysed by glycine cleavage system T protein (aminomethyltransferase): gcvT (COXBURSA331_A1904).
Step 3: Dihydrolipoylprotein => Lipoylprotein. Dihydrolipoylprotein + NAD+ <=> Lipoylprotein + NADH + H+ (R03815, EC 1.8.1.4). Catalysed by dihydrolipoyl dehydrogenase: lpdA.
Step 4: From the substrate of step 2: Glycine + Tetrahydrofolate => Ammonia + 5,10-Methylenetetrahydrofolate. Glycine + Tetrahydrofolate + NAD+ <=> 5,10-Methylenetetrahydrofolate + Ammonia + CO2 + NADH + H+ (R01221, EC 1.4.1.27). Catalysed by glycine cleavage system P protein (glycine dehydrogenase) subunit 1: gcvPA; glycine cleavage system P protein (glycine dehydrogenase) subunit 2: gcvPB; dihydrolipoyl dehydrogenase: lpdA; glycine cleavage system T protein (aminomethyltransferase): gcvT; glycine cleavage system H protein: gcvH (COXBURSA331_A1903).

Serine biosynthesis, glycerate-3P => serine (module M00020, complete in this genome):
Step 1: 3-Phospho-D-glycerate => 3-Phosphonooxypyruvate. 3-Phospho-D-glycerate + NAD+ <=> 3-Phosphonooxypyruvate + NADH + H+ (R01513, EC 1.1.1.95). Catalysed by D-3-phosphoglycerate dehydrogenase / 2-oxoglutarate reductase: COXBURSA331_A1924.
Step 2: 3-Phosphonooxypyruvate => O-Phospho-L-serine. O-Phospho-L-serine + 2-Oxoglutarate <=> 3-Phosphonooxypyruvate + L-Glutamate (R04173, EC 2.6.1.52). Catalysed by phosphoserine aminotransferase: serC (COXBURSA331_A0639).
Step 3: O-Phospho-L-serine => L-Serine. O-Phospho-L-serine + H2O <=> L-Serine + Orthophosphate (R00582, EC 3.1.3.3). Catalysed by phosphoserine phosphatase: COXBURSA331_A1922.

Reductive pentose phosphate cycle (Calvin cycle) (module M00165, partly present):
Step 1: CO2 + D-Ribulose 1,5-bisphosphate => 3-Phospho-D-glycerate. Reaction R00024. No gene is listed for this step.
Step 2: 3-Phospho-D-glycerate <=> 3-Phospho-D-glyceroyl phosphate. Reaction R01512 (pgk), as in step 3 of module M00002.
Step 3: 3-Phospho-D-glyceroyl phosphate <=> D-Glyceraldehyde 3-phosphate. Reaction R01061 (gap), as in step 2 of module M00002.
Step 4: D-Glyceraldehyde 3-phosphate <=> Glycerone phosphate. Reaction R01015 (tpiA), as in step 1 of module M00002.
Step 5: D-Glyceraldehyde 3-phosphate + Glycerone phosphate <=> D-Fructose 1,6-bisphosphate. D-Fructose 1,6-bisphosphate <=> Glycerone phosphate + D-Glyceraldehyde 3-phosphate (R01068, EC 4.1.2.13). Catalysed by fructose 1,6-bisphosphate aldolase/phosphatase: COXBURSA331_A0625; fructose-bisphosphate aldolase, class II: fba (COXBURSA331_A1974).
Step 6: D-Fructose 1,6-bisphosphate => D-Fructose 6-phosphate. D-Fructose 1,6-bisphosphate + H2O <=> D-Fructose 6-phosphate + Orthophosphate (R00762, EC 3.1.3.11). Catalysed by fructose 1,6-bisphosphate aldolase/phosphatase: COXBURSA331_A0625.
Step 7: D-Fructose 6-phosphate + D-Glyceraldehyde 3-phosphate <=> D-Erythrose 4-phosphate + D-Xylulose 5-phosphate. Reaction R01067 (tkt), as in step 1 of module M00007.
Step 8: D-Erythrose 4-phosphate + Glycerone phosphate => Sedoheptulose 1,7-bisphosphate. Sedoheptulose 1,7-bisphosphate <=> Glycerone phosphate + D-Erythrose 4-phosphate (R01829, EC 4.1.2.13). Catalysed by fructose-bisphosphate aldolase, class II: fba.
Step 9: From the product of step 7: D-Erythrose 4-phosphate + D-Fructose 6-phosphate <=> Sedoheptulose 7-phosphate + D-Glyceraldehyde 3-phosphate. Reaction R08575 (COXBURSA331_A0793), as in step 2 of module M00007.
Step 10: From the product of step 8: Sedoheptulose 1,7-bisphosphate => Sedoheptulose 7-phosphate. Reaction R01845. No gene is listed for this step.
Step 11: Sedoheptulose 7-phosphate + D-Glyceraldehyde 3-phosphate <=> D-Ribose 5-phosphate + D-Xylulose 5-phosphate. Reaction R01641 (tkt), as in step 3 of module M00007.
Step 12: D-Ribose 5-phosphate <=> D-Ribulose 5-phosphate. Reaction R01056 (rpiA), as in step 5 of module M00007.
Step 13: From the product of step 11: D-Xylulose 5-phosphate <=> D-Ribulose 5-phosphate. Reaction R01529 (rpe), as in step 4 of module M00007.
Step 14: D-Ribulose 5-phosphate => D-Ribulose 1,5-bisphosphate. Reaction R01523. No gene is listed for this step.

Glycolysis (Embden-Meyerhof pathway), glucose => pyruvate (module M00001, partly present):
Step 1: alpha-D-Glucose => alpha-D-Glucose 6-phosphate. Reaction R01786 or R02189 or R09085. No gene is listed for this step.
Step 2: alpha-D-Glucose 6-phosphate <=> D-Fructose 6-phosphate (R13199, EC 5.3.1.9). Catalysed by glucose-6-phosphate isomerase: pgi (COXBURSA331_A1102).
Step 3: D-Fructose 6-phosphate => D-Fructose 1,6-bisphosphate. ATP + D-Fructose 6-phosphate <=> ADP + D-Fructose 1,6-bisphosphate (R00756, EC 2.7.1.11). Catalysed by 6-phosphofructokinase 1: pfkA (COXBURSA331_A0448); ATP-dependent phosphofructokinase / diphosphate-dependent phosphofructokinase: COXBURSA331_A1422.
Step 4: D-Fructose 1,6-bisphosphate <=> Glycerone phosphate + D-Glyceraldehyde 3-phosphate. Reaction R01068 (COXBURSA331_A0625, fba), as in step 5 of module M00165.
Step 5: Glycerone phosphate <=> D-Glyceraldehyde 3-phosphate. Reaction R01015 (tpiA), as in step 1 of module M00002.
Step 6: D-Glyceraldehyde 3-phosphate <=> 3-Phospho-D-glyceroyl phosphate. Reaction R01061 (gap), as in step 2 of module M00002.
Step 7: 3-Phospho-D-glyceroyl phosphate <=> 3-Phospho-D-glycerate. Reaction R01512 (pgk), as in step 3 of module M00002.
Step 8: 3-Phospho-D-glycerate <=> 2-Phospho-D-glycerate. Reaction R01518 (gpmI), as in step 4 of module M00002.
Step 9: 2-Phospho-D-glycerate <=> Phosphoenolpyruvate. Reaction R00658 (eno), as in step 5 of module M00002.
Step 10: Phosphoenolpyruvate => Pyruvate. Reaction R00200 (pyk), as in step 6 of module M00002.

Semi-phosphorylative Entner-Doudoroff pathway, gluconate => glycerate-3P (module M00308, partly present):
Step 1: D-Gluconic acid => 2-Dehydro-3-deoxy-D-gluconate. Reaction R01538. No gene is listed for this step.
Step 2: 2-Dehydro-3-deoxy-D-gluconate => 2-Dehydro-3-deoxy-6-phospho-D-gluconate. ATP + 2-Dehydro-3-deoxy-D-gluconate <=> ADP + 2-Dehydro-3-deoxy-6-phospho-D-gluconate (R01541, EC 2.7.1.45). Catalysed by 2-dehydro-3-deoxygluconokinase: kdgK (COXBURSA331_A1367).
Step 3: 2-Dehydro-3-deoxy-6-phospho-D-gluconate <=> D-Glyceraldehyde 3-phosphate + Pyruvate (R05605, EC 4.1.2.14). Catalysed by 2-dehydro-3-deoxyphosphogluconate aldolase / (4S)-4-hydroxy-2-oxoglutarate aldolase: eda (COXBURSA331_A1426).
Step 4: D-Glyceraldehyde 3-phosphate <=> 3-Phospho-D-glyceroyl phosphate. Reaction R01061 (gap), as in step 2 of module M00002.
Step 5: 3-Phospho-D-glyceroyl phosphate <=> 3-Phospho-D-glycerate. Reaction R01512 (pgk), as in step 3 of module M00002.

Further reactions:
- Acetyl-CoA => Malonyl-CoA. ATP + Acetyl-CoA + HCO3- <=> ADP + Orthophosphate + Malonyl-CoA (R00742, EC 6.4.1.2). Catalysed by acetyl-CoA carboxylase, biotin carboxylase subunit: accC (COXBURSA331_A1918); acetyl-CoA carboxylase carboxyl transferase subunit alpha: accA (COXBURSA331_A1693); acetyl-CoA carboxylase carboxyl transferase subunit beta: accD (COXBURSA331_A1054); acetyl-CoA carboxylase biotin carboxyl carrier protein: accB (COXBURSA331_A1917).
- 3-Hydroxypropionyl-CoA => Propenoyl-CoA. 3-Hydroxypropionyl-CoA <=> Propenoyl-CoA + H2O (R03045, EC 4.2.1.17). Catalysed by 3-hydroxyacyl-CoA dehydrogenase / enoyl-CoA hydratase / 3-hydroxybutyryl-CoA epimerase: COXBURSA331_A0690.
- Crotonoyl-CoA <=> (S)-3-Hydroxybutanoyl-CoA. (S)-3-Hydroxybutanoyl-CoA <=> Crotonoyl-CoA + H2O (R03026, EC 4.2.1.17). Catalysed by 3-hydroxyacyl-CoA dehydrogenase / enoyl-CoA hydratase / 3-hydroxybutyryl-CoA epimerase: COXBURSA331_A0690.
- (S)-3-Hydroxybutanoyl-CoA <=> Acetoacetyl-CoA. (S)-3-Hydroxybutanoyl-CoA + NAD+ <=> Acetoacetyl-CoA + NADH + H+ (R01975, EC 1.1.1.35). Catalysed by 3-hydroxyacyl-CoA dehydrogenase / enoyl-CoA hydratase / 3-hydroxybutyryl-CoA epimerase: COXBURSA331_A0690.
- Acetoacetyl-CoA <=> Acetyl-CoA. 2 Acetyl-CoA <=> CoA + Acetoacetyl-CoA (R00238, EC 2.3.1.9). Catalysed by acetyl-CoA C-acetyltransferase: COXBURSA331_A0689, COXBURSA331_A0965.
- Hydrogen peroxide => Oxygen. 2 Hydrogen peroxide <=> Oxygen + 2 H2O (R00009, EC 1.11.1.6). Catalysed by catalase: COXBURSA331_A0385.
- Glycine => L-Serine. 5,10-Methylenetetrahydrofolate + Glycine + H2O <=> Tetrahydrofolate + L-Serine (R00945, EC 2.1.2.1). Catalysed by glycine hydroxymethyltransferase: glyA (COXBURSA331_A1580).
- (S)-Malate <=> Pyruvate. (S)-Malate + NAD+ <=> Pyruvate + CO2 + NADH + H+ (R00214, EC 1.1.1.38). Catalysed by malate dehydrogenase (oxaloacetate-decarboxylating): sfcA (COXBURSA331_A1127).
- 10-Formyltetrahydrofolate => 5,10-Methenyltetrahydrofolate. 5,10-Methenyltetrahydrofolate + H2O <=> 10-Formyltetrahydrofolate + H+ (R01655, EC 3.5.4.9). Catalysed by methylenetetrahydrofolate dehydrogenase (NADP+) / methenyltetrahydrofolate cyclohydrolase: folD (COXBURSA331_A0419).
- 5,10-Methenyltetrahydrofolate => 5,10-Methylenetetrahydrofolate. 5,10-Methylenetetrahydrofolate + NADP+ <=> 5,10-Methenyltetrahydrofolate + NADPH (R01220, EC 1.5.1.5). Catalysed by methylenetetrahydrofolate dehydrogenase (NADP+) / methenyltetrahydrofolate cyclohydrolase: folD.
- 5,10-Methylenetetrahydrofolate => 5-Methyltetrahydrofolate. 5-Methyltetrahydrofolate + NAD+ <=> 5,10-Methylenetetrahydrofolate + NADH + H+ (R07168, EC 1.5.1.54). Catalysed by methylenetetrahydrofolate reductase (NADH): metF (COXBURSA331_A0036).
- Oxaloacetate => Phosphoenolpyruvate. ATP + Oxaloacetate <=> ADP + Phosphoenolpyruvate + CO2 (R00341, EC 4.1.1.49). Catalysed by phosphoenolpyruvate carboxykinase (ATP): pckA (COXBURSA331_A2217).
- O-Acetyl-L-serine + Hydrogen sulfide => L-Cysteine. O-Acetyl-L-serine + Hydrogen sulfide <=> L-Cysteine + Acetate (R00897, EC 2.5.1.47). Catalysed by cysteine synthase: COXBURSA331_A0059.
- D-Ribose 5-phosphate <=> 5-Phospho-alpha-D-ribose 1-diphosphate. ATP + D-Ribose 5-phosphate <=> AMP + 5-Phospho-alpha-D-ribose 1-diphosphate (R01049, EC 2.7.6.1). Catalysed by ribose-phosphate pyrophosphokinase: prs (COXBURSA331_A2030).
- Pyruvate => Acetyl-CoA. Pyruvate + CoA + NAD+ <=> Acetyl-CoA + CO2 + NADH + H+ (R00209, EC 1.2.1.104). Catalysed by pyruvate dehydrogenase E1 component subunit beta: pdhAB (COXBURSA331_A0804); pyruvate dehydrogenase E1 component: aceE (COXBURSA331_A0569); dihydrolipoyl dehydrogenase: lpdA; pyruvate dehydrogenase E2 component (dihydrolipoyllysine-residue acetyltransferase): aceF (COXBURSA331_A0570).
- Crotonoyl-CoA => Butanoyl-CoA. Butanoyl-CoA + NAD+ <=> Crotonoyl-CoA + NADH + H+ (R01171, EC 1.3.1.44). Catalysed by enoyl-[acyl-carrier protein] reductase / trans-2-enoyl-CoA reductase (NAD+): COXBURSA331_A0369.
- 2-Oxoglutarate => Succinyl-CoA. 2-Oxoglutarate + CoA + NAD+ <=> Succinyl-CoA + CO2 + NADH + H+ (R08549, EC 1.2.1.105). Catalysed by 2-oxoglutarate dehydrogenase E1 component: sucA; dihydrolipoyl dehydrogenase: lpdA; 2-oxoglutarate dehydrogenase E2 component (dihydrolipoamide succinyltransferase): sucB.
- alpha-D-Glucose 6-phosphate <=> beta-D-Fructose 6-phosphate (R02740, EC 5.3.1.9). Catalysed by glucose-6-phosphate isomerase: pgi.
- L-Serine => Ammonia + Pyruvate. L-Serine <=> Pyruvate + Ammonia (R00220, EC 4.3.1.17). Catalysed by L-serine dehydratase: sdaA (COXBURSA331_A0288).

Modules complete in this genome:
- Serine biosynthesis, glycerate-3P => serine (M00020)
- Citrate cycle, first carbon oxidation, oxaloacetate => 2-oxoglutarate (M00010)
- Citrate cycle, second carbon oxidation, 2-oxoglutarate => oxaloacetate (M00011)
- Glycolysis, core module involving three-carbon compounds (M00002)
- PRPP biosynthesis, ribose-5P => PRPP (M00005)
- Pentose phosphate pathway, non-oxidative phase, fructose-6P => ribose-5P (M00007)
- Citrate cycle (TCA cycle, Krebs cycle) (M00009)
- Glycine cleavage system (M00621)
- Pyruvate oxidation, pyruvate => acetyl-CoA (M00307)
- Methylcitrate cycle (M00982)
